AGORA2 Enterococcus faecalis C19315WT: CoA synthesis
Organism: Enterococcus faecalis C19315WT
9 reactions and 9 genes.

reaction | equation | compartment | EC | gene rule | PMID
acyl-carrier protein synthase | apoprotein + Coenzyme A -> acyl carrier protein + proton + adenosine 3,5-bismonophosphate(4-) | cytosol | 2.7.8.7 | Q9C_RS07940 | -
2-dehydropantoate 2-reductase | 2-Dehydropantoate + proton + Nicotinamide adenine dinucleotide phosphate - reduced -> Nicotinamide adenine dinucleotide phosphate + (R)-Pantoate | cytosol | 1.1.1.169 | 1151191.3.1543.peg or 1151191.3.2275.peg | -
Pantothenate Kinase | ATP + (R)-Pantothenate -> D-4-Phosphopantothenate + ADP + proton | cytosol | 2.7.1.33 | 1151191.3.157_7.peg | -
Phosphopantothenate-Cysteine Ligase | D-4-Phosphopantothenate + ATP + L-cysteine -> N-((R)-4-Phosphopantothenoyl)-L-cysteine + AMP + proton + Diphosphate | cytosol | 6.3.2.-, 6.3.2.5 | Q9C_RS16410 | -
Phosphopantothenoylcysteine Decarboxylase | N-((R)-4-Phosphopantothenoyl)-L-cysteine + proton -> Carbon dioxide + Pantetheine 4-phosphate | cytosol | 4.1.1.36 | 1151191.3.2497.peg | -
Phosphopantetheine Adenylyltransferase (Ec 2.7.7.3) | ATP + proton + Pantetheine 4-phosphate -> Dephospho-CoA + Diphosphate | cytosol | - | 1151191.3.2281_15.peg | -
Dephospho Coenzyme A Kinase | ATP + Dephospho-CoA -> ADP + Coenzyme A + proton | cytosol | 2.7.1.24 | 1151191.3.821_12.peg | -
ATP:Pantothenate 4-Phosphotransferase | ATP + pantetheine <-> ADP + proton + Pantetheine 4-phosphate | cytosol | 2.7.1.33 | 1151191.3.157_7.peg | -
(R)-4-Phosphopantothenate:L-Cysteine Ligase Ec:6.3.2.5 | D-4-Phosphopantothenate + CTP + L-cysteine -> N-((R)-4-Phosphopantothenoyl)-L-cysteine + CMP + proton + Diphosphate | cytosol | 6.3.2.5 | 1151191.3.2496.peg | -

Genes: Q9C_RS07940, 1151191.3.821_12.peg, 1151191.3.1543.peg, 1151191.3.2275.peg, 1151191.3.157_7.peg, 1151191.3.2497.peg, Q9C_RS16410, 1151191.3.2281_15.peg, 1151191.3.2496.peg